Valine, leucine and isoleucine degradation in an organism or community that the file does not name
Subsystem of EcuniculiEC1 (maureencarey/paradigm), a genome-scale metabolic model of an organism or community that the file does not name. It holds 5 reactions and 4 genes.
The model file names no subsystems; reactions are grouped by the subsystem or pathway that their identifiers have in BiGG, VMH, KEGG or MetaCyc, so a group may be only a fragment of its pathway.

reaction | equation | compartment | EC | gene rule | PMID
2-Methylacetyl-CoA thiolase | 2-Methyl-3-acetoacetyl-CoA + CoA -> Acetyl-CoA + Propanoyl-CoA | cytosol | 2.3.1.16, 2.3.1.9 | AEWD_060900-t26_1-p1 | -
Hydroxymethylglutaryl-coa synthase | Acetoacetyl-CoA + Acetyl-CoA + H2O -> CoA + Hydroxymethylglutaryl CoA | cytosol | 2.3.3.10 | AEWD_100420-t26_1-p1 | -
2-oxoisovalerate dehydrogenase (acylating; 4-methyl-2-oxopentaoate) | 4-Methyl-2-oxopentanoate + CoA + NAD+ -> CO2 + Isovaleryl-CoA + NADH | cytosol | 1.2.1.25 | (AEWD_041120-t26_1-p1 and AEWD_091090-t26_1-p1) or AEWD_041120-t26_1-p1 or AEWD_091090-t26_1-p1 | -
2-oxoisovalerate dehydrogenase (acylating; 3-methyl-2-oxobutanoate) | 3-Methyl-2-oxobutanoate + CoA + NAD+ -> CO2 + Isobutyryl-CoA + NADH | cytosol | 1.2.1.25 | (AEWD_041120-t26_1-p1 and AEWD_091090-t26_1-p1) or AEWD_041120-t26_1-p1 or AEWD_091090-t26_1-p1 | -
2-oxoisovalerate dehydrogenase (acylating; 3-methyl-2-oxopentanoate) | (S)-3-Methyl-2-oxopentanoate + CoA + NAD+ -> 2-Methylbutanoyl-CoA + CO2 + NADH | cytosol | 1.2.1.25 | (AEWD_041120-t26_1-p1 and AEWD_091090-t26_1-p1) or AEWD_041120-t26_1-p1 or AEWD_091090-t26_1-p1 | -

Genes: AEWD_060900-t26_1-p1, AEWD_100420-t26_1-p1, AEWD_041120-t26_1-p1, AEWD_091090-t26_1-p1